Recon205_20150128 (opencobra/cobratoolbox): Keratan sulfate degradation
Organism: Homo sapiens
75 reactions and 11 genes.

1. alpha-fucosidase, extracellular (FUCASE2e), EC 3.2.1.51
   H2O + keratan sulfate I → L-fucose + keratan sulfate I, degradation product 1  (extracellular space)
   Genes: FUCA2
   Evidence: PMID 10460218, 11389735, 12604617, 2317201

2. alpha-fucosidase, lysosomal (FUCASE2ly), EC 3.2.1.51
   H2O + keratan sulfate I → L-fucose + keratan sulfate I, degradation product 1  (lysosome)
   Genes: FUCA1
   Evidence: PMID 11870229, 1769200, 2803312, 2983333

3. glycosylasparaginase, lysosomal (GASNASE3ly), EC 3.5.1.26
   H2O + keratan sulfate I, degradation product 1 → protein-linked asparagine residue (N-glycosylation site) + keratan sulfate I, degradation product 2  (lysosome)
   Genes: AGA
   Evidence: PMID 1703489, 2401370, 8002961

4. endo-beta-N-acetylglucosaminidase, lysosomal (ENGASE3ly), EC 3.2.1.96
   H2O + keratan sulfate I, degradation product 2 → N-acetyl-D-glucosamine + keratan sulfate I, degradation product 3  (lysosome)

5. sialidase, lysosomal (SIAASE2ly), EC 3.2.1.18
   H2O + keratan sulfate I, degradation product 3 → N-acetylneuraminate + keratan sulfate I, degradation product 4  (lysosome)
   Genes: (CTSA) and (GLB1) and (GALNS) and (NEU1)
   Evidence: PMID 11550799, 1755850, 1794986, 1953646, 2111707, 3143362, 39554, 7213753, 7575473, 8985184, 9020182, 9054950

6. galactose-6-sulfate sulfatase, lysosomal (S6TASE10ly), EC 3.1.6.4
   H2O + keratan sulfate I, degradation product 4 ⇌ H+ + sulfate + keratan sulfate I, degradation product 5  (lysosome)
   Genes: (CTSA) and (GLB1) and (GALNS) and (NEU1)
   Evidence: PMID 11550799, 1755850, 1794986, 1953646, 2111707, 3143362, 39554, 7213753, 7575473, 8985184, 9020182, 9054950

7. beta-galactosidase, lysosomal (GALASE3ly), EC 3.2.1.23
   2 H2O + keratan sulfate I, degradation product 5 → 2 D-Galactose + keratan sulfate I, degradation product 6  (lysosome)
   Genes: (CTSA) and (GLB1) and (GALNS) and (NEU1) or (CTSA) and (GLB1)
   Evidence: PMID 11550799, 1755850, 1794986, 1953646, 2111707, 3143362, 39554, 7213753, 7575473, 8985184, 9020182, 9054950

8. beta-N-acetylhexosaminidase A, lysosomal (NACHEXA9ly)
   3 H2O + keratan sulfate I, degradation product 6 → H+ + 2 N-acetyl-D-glucosamine + sulfate + keratan sulfate I, degradation product 8  (lysosome)
   Genes: (HEXA) or (HEXA and HEXB)
   Evidence: PMID 10336991, 11707436, 12706724, 8993162
   Note: Note that this reaction is specific to beta-N-acetylhexosaminidase A and cannot be catalyzed by beta-N-acetylhexosaminidase B (or presumably beta-N-acetylhexosaminidase S). This is also a lumped reaction, representing the cleavage of GalNAc4S or GalNAc6S and N-acetylgalactosamine 4-sulfatase or 6-sulfatase. NCD

9. beta-galactosidase, lysosomal (GALASE4ly), EC 3.2.1.23
   H2O + keratan sulfate I, degradation product 8 → D-Galactose + keratan sulfate I, degradation product 9  (lysosome)
   Genes: (CTSA) and (GLB1) and (GALNS) and (NEU1) or (CTSA) and (GLB1)
   Evidence: PMID 11550799, 1755850, 1794986, 1953646, 2111707, 3143362, 39554, 7213753, 7575473, 8985184, 9020182, 9054950

10. beta-N-acetylhexosaminidase A, lysosomal (NACHEXA10ly)
   2 H2O + keratan sulfate I, degradation product 9 → H+ + N-acetyl-D-glucosamine + sulfate + keratan sulfate I, degradation product 11  (lysosome)
   Genes: (HEXA) or (HEXA and HEXB)
   Evidence: PMID 10336991, 11707436, 12706724, 8993162
   Note: Note that this reaction is specific to beta-N-acetylhexosaminidase A and cannot be catalyzed by beta-N-acetylhexosaminidase B (or presumably beta-N-acetylhexosaminidase S). This is also a lumped reaction, representing the cleavage of GalNAc4S or GalNAc6S and N-acetylgalactosamine 4-sulfatase or 6-sulfatase. NCD

11. beta-galactosidase, lysosomal (GALASE5ly), EC 3.2.1.23
   H2O + keratan sulfate I, degradation product 11 → D-Galactose + keratan sulfate I, degradation product 12  (lysosome)
   Genes: (CTSA) and (GLB1) and (GALNS) and (NEU1) or (CTSA) and (GLB1)
   Evidence: PMID 11550799, 1755850, 1794986, 1953646, 2111707, 3143362, 39554, 7213753, 7575473, 8985184, 9020182, 9054950

12. beta-N-acetylhexosaminidase A, lysosomal (NACHEXA11ly)
   2 H2O + keratan sulfate I, degradation product 12 → H+ + N-acetyl-D-glucosamine + sulfate + keratan sulfate I, degradation product 14  (lysosome)
   Genes: (HEXA) or (HEXA and HEXB)
   Evidence: PMID 10336991, 11707436, 12706724, 8993162
   Note: Note that this reaction is specific to beta-N-acetylhexosaminidase A and cannot be catalyzed by beta-N-acetylhexosaminidase B (or presumably beta-N-acetylhexosaminidase S). This is also a lumped reaction, representing the cleavage of GalNAc4S or GalNAc6S and N-acetylgalactosamine 4-sulfatase or 6-sulfatase. NCD

13. beta-galactosidase, lysosomal (GALASE6ly), EC 3.2.1.23
   H2O + keratan sulfate I, degradation product 14 → D-Galactose + keratan sulfate I, degradation product 15  (lysosome)
   Genes: (CTSA) and (GLB1) and (GALNS) and (NEU1) or (CTSA) and (GLB1)
   Evidence: PMID 11550799, 1755850, 1794986, 1953646, 2111707, 3143362, 39554, 7213753, 7575473, 8985184, 9020182, 9054950

14. beta-N-acetylhexosaminidase A, lysosomal (NACHEXA12ly)
   2 H2O + keratan sulfate I, degradation product 15 → H+ + N-acetyl-D-glucosamine + sulfate + keratan sulfate I, degradation product 17  (lysosome)
   Genes: (HEXA) or (HEXA and HEXB)
   Evidence: PMID 10336991, 11707436, 12706724, 8993162
   Note: Note that this reaction is specific to beta-N-acetylhexosaminidase A and cannot be catalyzed by beta-N-acetylhexosaminidase B (or presumably beta-N-acetylhexosaminidase S). This is also a lumped reaction, representing the cleavage of GalNAc4S or GalNAc6S and N-acetylgalactosamine 4-sulfatase or 6-sulfatase. NCD

15. beta-galactosidase, lysosomal (GALASE7ly), EC 3.2.1.23
   H2O + keratan sulfate I, degradation product 17 → D-Galactose + keratan sulfate I, degradation product 18  (lysosome)
   Genes: (CTSA) and (GLB1) and (GALNS) and (NEU1) or (CTSA) and (GLB1)
   Evidence: PMID 11550799, 1755850, 1794986, 1953646, 2111707, 3143362, 39554, 7213753, 7575473, 8985184, 9020182, 9054950

16. beta-N-acetylhexosaminidase A, lysosomal (NACHEXA13ly)
   2 H2O + keratan sulfate I, degradation product 18 → H+ + N-acetyl-D-glucosamine + sulfate + keratan sulfate I, degradation product 20  (lysosome)
   Genes: (HEXA) or (HEXA and HEXB)
   Evidence: PMID 10336991, 11707436, 12706724, 8993162
   Note: Note that this reaction is specific to beta-N-acetylhexosaminidase A and cannot be catalyzed by beta-N-acetylhexosaminidase B (or presumably beta-N-acetylhexosaminidase S). This is also a lumped reaction, representing the cleavage of GalNAc4S or GalNAc6S and N-acetylgalactosamine 4-sulfatase or 6-sulfatase. NCD

17. beta-galactosidase, lysosomal (GALASE8ly), EC 3.2.1.23
   H2O + keratan sulfate I, degradation product 20 → D-Galactose + keratan sulfate I, degradation product 21  (lysosome)
   Genes: (CTSA) and (GLB1) and (GALNS) and (NEU1) or (CTSA) and (GLB1)
   Evidence: PMID 11550799, 1755850, 1794986, 1953646, 2111707, 3143362, 39554, 7213753, 7575473, 8985184, 9020182, 9054950

18. beta-N-acetylhexosaminidase A, lysosomal (NACHEXA14ly)
   2 H2O + keratan sulfate I, degradation product 21 → H+ + N-acetyl-D-glucosamine + sulfate + keratan sulfate I, degradation product 23  (lysosome)
   Genes: (HEXA) or (HEXA and HEXB)
   Evidence: PMID 10336991, 11707436, 12706724, 8993162
   Note: Note that this reaction is specific to beta-N-acetylhexosaminidase A and cannot be catalyzed by beta-N-acetylhexosaminidase B (or presumably beta-N-acetylhexosaminidase S). This is also a lumped reaction, representing the cleavage of GalNAc4S or GalNAc6S and N-acetylgalactosamine 4-sulfatase or 6-sulfatase. NCD

19. beta-galactosidase, lysosomal (GALASE9ly), EC 3.2.1.23
   H2O + keratan sulfate I, degradation product 23 → D-Galactose + keratan sulfate I, degradation product 24  (lysosome)
   Genes: (CTSA) and (GLB1) and (GALNS) and (NEU1) or (CTSA) and (GLB1)
   Evidence: PMID 11550799, 1755850, 1794986, 1953646, 2111707, 3143362, 39554, 7213753, 7575473, 8985184, 9020182, 9054950

20. beta-N-acetylhexosaminidase A, lysosomal (NACHEXA15ly)
   2 H2O + keratan sulfate I, degradation product 24 → H+ + N-acetyl-D-glucosamine + sulfate + keratan sulfate I, degradation product 26  (lysosome)
   Genes: (HEXA) or (HEXA and HEXB)
   Evidence: PMID 10336991, 11707436, 12706724, 8993162
   Note: Note that this reaction is specific to beta-N-acetylhexosaminidase A and cannot be catalyzed by beta-N-acetylhexosaminidase B (or presumably beta-N-acetylhexosaminidase S). This is also a lumped reaction, representing the cleavage of GalNAc4S or GalNAc6S and N-acetylgalactosamine 4-sulfatase or 6-sulfatase. NCD

21. beta-galactosidase, lysosomal (GALASE10ly), EC 3.2.1.23
   H2O + keratan sulfate I, degradation product 26 → D-Galactose + keratan sulfate I, degradation product 27  (lysosome)
   Genes: (CTSA) and (GLB1) and (GALNS) and (NEU1) or (CTSA) and (GLB1)
   Evidence: PMID 11550799, 1755850, 1794986, 1953646, 2111707, 3143362, 39554, 7213753, 7575473, 8985184, 9020182, 9054950

22. beta-N-acetylhexosaminidase A, lysosomal (NACHEXA16ly)
   2 H2O + keratan sulfate I, degradation product 27 → H+ + N-acetyl-D-glucosamine + sulfate + keratan sulfate I, degradation product 29  (lysosome)
   Genes: (HEXA) or (HEXA and HEXB)
   Evidence: PMID 10336991, 11707436, 12706724, 8993162
   Note: Note that this reaction is specific to beta-N-acetylhexosaminidase A and cannot be catalyzed by beta-N-acetylhexosaminidase B (or presumably beta-N-acetylhexosaminidase S). This is also a lumped reaction, representing the cleavage of GalNAc4S or GalNAc6S and N-acetylgalactosamine 4-sulfatase or 6-sulfatase. NCD

23. beta-galactosidase, lysosomal (GALASE11ly), EC 3.2.1.23
   H2O + keratan sulfate I, degradation product 29 → D-Galactose + keratan sulfate I, degradation product 30  (lysosome)
   Genes: (CTSA) and (GLB1) and (GALNS) and (NEU1) or (CTSA) and (GLB1)
   Evidence: PMID 11550799, 1755850, 1794986, 1953646, 2111707, 3143362, 39554, 7213753, 7575473, 8985184, 9020182, 9054950

24. beta-N-acetylhexosaminidase A, lysosomal (NACHEXA17ly)
   2 H2O + keratan sulfate I, degradation product 30 → H+ + N-acetyl-D-glucosamine + sulfate + keratan sulfate I, degradation product 32  (lysosome)
   Genes: (HEXA) or (HEXA and HEXB)
   Evidence: PMID 10336991, 11707436, 12706724, 8993162
   Note: Note that this reaction is specific to beta-N-acetylhexosaminidase A and cannot be catalyzed by beta-N-acetylhexosaminidase B (or presumably beta-N-acetylhexosaminidase S). This is also a lumped reaction, representing the cleavage of GalNAc4S or GalNAc6S and N-acetylgalactosamine 4-sulfatase or 6-sulfatase. NCD

25. beta-galactosidase, lysosomal (GALASE12ly), EC 3.2.1.23
   H2O + keratan sulfate I, degradation product 32 → D-Galactose + keratan sulfate I, degradation product 33  (lysosome)
   Genes: (CTSA) and (GLB1) and (GALNS) and (NEU1) or (CTSA) and (GLB1)
   Evidence: PMID 11550799, 1755850, 1794986, 1953646, 2111707, 3143362, 39554, 7213753, 7575473, 8985184, 9020182, 9054950

26. beta-N-acetylhexosaminidase A, lysosomal (NACHEXA18ly)
   2 H2O + keratan sulfate I, degradation product 33 → H+ + N-acetyl-D-glucosamine + sulfate + keratan sulfate I, degradation product 35  (lysosome)
   Genes: (HEXA) or (HEXA and HEXB)
   Evidence: PMID 10336991, 11707436, 12706724, 8993162
   Note: Note that this reaction is specific to beta-N-acetylhexosaminidase A and cannot be catalyzed by beta-N-acetylhexosaminidase B (or presumably beta-N-acetylhexosaminidase S). This is also a lumped reaction, representing the cleavage of GalNAc4S or GalNAc6S and N-acetylgalactosamine 4-sulfatase or 6-sulfatase. NCD

27. beta-galactosidase, lysosomal (GALASE13ly), EC 3.2.1.23
   H2O + keratan sulfate I, degradation product 35 → D-Galactose + keratan sulfate I, degradation product 36  (lysosome)
   Genes: (CTSA) and (GLB1) and (GALNS) and (NEU1) or (CTSA) and (GLB1)
   Evidence: PMID 11550799, 1755850, 1794986, 1953646, 2111707, 3143362, 39554, 7213753, 7575473, 8985184, 9020182, 9054950

28. beta-N-acetylhexosaminidase A, lysosomal (NACHEXA19ly)
   2 H2O + keratan sulfate I, degradation product 36 → H+ + N-acetyl-D-glucosamine + sulfate + keratan sulfate I, degradation product 38  (lysosome)
   Genes: (HEXA) or (HEXA and HEXB)
   Evidence: PMID 10336991, 11707436, 12706724, 8993162
   Note: Note that this reaction is specific to beta-N-acetylhexosaminidase A and cannot be catalyzed by beta-N-acetylhexosaminidase B (or presumably beta-N-acetylhexosaminidase S). This is also a lumped reaction, representing the cleavage of GalNAc4S or GalNAc6S and N-acetylgalactosamine 4-sulfatase or 6-sulfatase. NCD

29. beta-galactosidase, lysosomal (GALASE14ly), EC 3.2.1.23
   H2O + keratan sulfate I, degradation product 38 → D-Galactose + keratan sulfate I, degradation product 39  (lysosome)
   Genes: (CTSA) and (GLB1) and (GALNS) and (NEU1) or (CTSA) and (GLB1)
   Evidence: PMID 11550799, 1755850, 1794986, 1953646, 2111707, 3143362, 39554, 7213753, 7575473, 8985184, 9020182, 9054950

30. beta-N-acetylhexosaminidase, lysosomal (NACHEX21ly), EC 3.2.1.52
   H2O + keratan sulfate I, degradation product 39 → N-acetyl-D-glucosamine + keratan sulfate I, degradation product 40  (lysosome)
   Genes: (HEXB) or (HEXA) or (HEXA and HEXB)
   Evidence: PMID 10336991, 11707436, 12706724, 8993162

31. beta-galactosidase, lysosomal (GALASE15ly), EC 3.2.1.23
   H2O + keratan sulfate I, degradation product 40 → D-Galactose + keratan sulfate I, degradation product 41  (lysosome)
   Genes: (CTSA) and (GLB1) and (GALNS) and (NEU1) or (CTSA) and (GLB1)
   Evidence: PMID 11550799, 1755850, 1794986, 1953646, 2111707, 3143362, 39554, 7213753, 7575473, 8985184, 9020182, 9054950

32. beta-N-acetylhexosaminidase, lysosomal (NACHEX22ly), EC 3.2.1.52
   H2O + keratan sulfate I, degradation product 41 → (alpha-D-mannosyl)2-beta-D-mannosyl-N-acetylglucosamine + N-acetyl-D-glucosamine  (lysosome)
   Genes: (HEXB) or (HEXA and HEXB) or (HEXA)
   Evidence: PMID 10336991, 11707436, 12706724, 8993162

33. N-acetylglucosamine-6-sulfatase, lysosomal (S6TASE11ly), EC 3.1.6.14
   H2O + keratan sulfate I, degradation product 6 ⇌ H+ + sulfate + keratan sulfate I, degradation product 7  (lysosome)
   Genes: GNS
   Evidence: PMID 3196333, 3689314, 3689315

34. beta-N-acetylhexosaminidase, lysosomal (NACHEX10ly), EC 3.2.1.52
   2 H2O + keratan sulfate I, degradation product 7 → 2 N-acetyl-D-glucosamine + keratan sulfate I, degradation product 8  (lysosome)
   Genes: (HEXB) or (HEXA) or (HEXA and HEXB)
   Evidence: PMID 10336991, 11707436, 12706724, 8993162

35. N-acetylglucosamine-6-sulfatase, lysosomal (S6TASE12ly), EC 3.1.6.14
   H2O + keratan sulfate I, degradation product 9 ⇌ H+ + sulfate + keratan sulfate I, degradation product 10  (lysosome)
   Genes: GNS
   Evidence: PMID 3196333, 3689314, 3689315

36. beta-N-acetylhexosaminidase, lysosomal (NACHEX11ly), EC 3.2.1.52
   H2O + keratan sulfate I, degradation product 10 → N-acetyl-D-glucosamine + keratan sulfate I, degradation product 11  (lysosome)
   Genes: (HEXA) or (HEXA and HEXB) or (HEXB)
   Evidence: PMID 10336991, 11707436, 12706724, 8993162

37. N-acetylglucosamine-6-sulfatase, lysosomal (S6TASE13ly), EC 3.1.6.14
   H2O + keratan sulfate I, degradation product 12 ⇌ H+ + sulfate + keratan sulfate I, degradation product 13  (lysosome)
   Genes: GNS
   Evidence: PMID 3196333, 3689314, 3689315

38. beta-N-acetylhexosaminidase, lysosomal (NACHEX12ly), EC 3.2.1.52
   H2O + keratan sulfate I, degradation product 13 → N-acetyl-D-glucosamine + keratan sulfate I, degradation product 14  (lysosome)
   Genes: (HEXB) or (HEXA) or (HEXA and HEXB)
   Evidence: PMID 10336991, 11707436, 12706724, 8993162

39. N-acetylglucosamine-6-sulfatase, lysosomal (S6TASE14ly), EC 3.1.6.14
   H2O + keratan sulfate I, degradation product 15 ⇌ H+ + sulfate + keratan sulfate I, degradation product 16  (lysosome)
   Genes: GNS
   Evidence: PMID 3196333, 3689314, 3689315

40. beta-N-acetylhexosaminidase, lysosomal (NACHEX13ly), EC 3.2.1.52
   H2O + keratan sulfate I, degradation product 16 → N-acetyl-D-glucosamine + keratan sulfate I, degradation product 17  (lysosome)
   Genes: (HEXB) or (HEXA) or (HEXA and HEXB)
   Evidence: PMID 10336991, 11707436, 12706724, 8993162

41. N-acetylglucosamine-6-sulfatase, lysosomal (S6TASE15ly), EC 3.1.6.14
   H2O + keratan sulfate I, degradation product 18 ⇌ H+ + sulfate + keratan sulfate I, degradation product 19  (lysosome)
   Genes: GNS
   Evidence: PMID 3196333, 3689314, 3689315

42. beta-N-acetylhexosaminidase, lysosomal (NACHEX14ly), EC 3.2.1.52
   H2O + keratan sulfate I, degradation product 19 → N-acetyl-D-glucosamine + keratan sulfate I, degradation product 20  (lysosome)
   Genes: (HEXA and HEXB) or (HEXB) or (HEXA)
   Evidence: PMID 10336991, 11707436, 12706724, 8993162

43. N-acetylglucosamine-6-sulfatase, lysosomal (S6TASE16ly), EC 3.1.6.14
   H2O + keratan sulfate I, degradation product 21 ⇌ H+ + sulfate + keratan sulfate I, degradation product 22  (lysosome)
   Genes: GNS
   Evidence: PMID 3196333, 3689314, 3689315

44. beta-N-acetylhexosaminidase, lysosomal (NACHEX15ly), EC 3.2.1.52
   H2O + keratan sulfate I, degradation product 22 → N-acetyl-D-glucosamine + keratan sulfate I, degradation product 23  (lysosome)
   Genes: (HEXA and HEXB) or (HEXB) or (HEXA)
   Evidence: PMID 10336991, 11707436, 12706724, 8993162

45. N-acetylglucosamine-6-sulfatase, lysosomal (S6TASE17ly), EC 3.1.6.14
   H2O + keratan sulfate I, degradation product 24 ⇌ H+ + sulfate + keratan sulfate I, degradation product 25  (lysosome)
   Genes: GNS
   Evidence: PMID 3196333, 3689314, 3689315

46. beta-N-acetylhexosaminidase, lysosomal (NACHEX16ly), EC 3.2.1.52
   H2O + keratan sulfate I, degradation product 25 → N-acetyl-D-glucosamine + keratan sulfate I, degradation product 26  (lysosome)
   Genes: (HEXA and HEXB) or (HEXB) or (HEXA)
   Evidence: PMID 10336991, 11707436, 12706724, 8993162

47. N-acetylglucosamine-6-sulfatase, lysosomal (S6TASE18ly), EC 3.1.6.14
   H2O + keratan sulfate I, degradation product 27 ⇌ H+ + sulfate + keratan sulfate I, degradation product 28  (lysosome)
   Genes: GNS
   Evidence: PMID 3196333, 3689314, 3689315

48. beta-N-acetylhexosaminidase, lysosomal (NACHEX17ly), EC 3.2.1.52
   H2O + keratan sulfate I, degradation product 28 → N-acetyl-D-glucosamine + keratan sulfate I, degradation product 29  (lysosome)
   Genes: (HEXB) or (HEXA) or (HEXA and HEXB)
   Evidence: PMID 10336991, 11707436, 12706724, 8993162

49. N-acetylglucosamine-6-sulfatase, lysosomal (S6TASE19ly), EC 3.1.6.14
   H2O + keratan sulfate I, degradation product 30 ⇌ H+ + sulfate + keratan sulfate I, degradation product 31  (lysosome)
   Genes: GNS
   Evidence: PMID 3196333, 3689314, 3689315

50. beta-N-acetylhexosaminidase, lysosomal (NACHEX18ly), EC 3.2.1.52
   H2O + keratan sulfate I, degradation product 31 → N-acetyl-D-glucosamine + keratan sulfate I, degradation product 32  (lysosome)
   Genes: (HEXA) or (HEXA and HEXB) or (HEXB)
   Evidence: PMID 10336991, 11707436, 12706724, 8993162

51. N-acetylglucosamine-6-sulfatase, lysosomal (S6TASE20ly), EC 3.1.6.14
   H2O + keratan sulfate I, degradation product 33 ⇌ H+ + sulfate + keratan sulfate I, degradation product 34  (lysosome)
   Genes: GNS
   Evidence: PMID 3196333, 3689314, 3689315

52. beta-N-acetylhexosaminidase, lysosomal (NACHEX19ly), EC 3.2.1.52
   H2O + keratan sulfate I, degradation product 34 → N-acetyl-D-glucosamine + keratan sulfate I, degradation product 35  (lysosome)
   Genes: (HEXB) or (HEXA and HEXB) or (HEXA)
   Evidence: PMID 10336991, 11707436, 12706724, 8993162

53. N-acetylglucosamine-6-sulfatase, lysosomal (S6TASE21ly), EC 3.1.6.14
   H2O + keratan sulfate I, degradation product 36 ⇌ H+ + sulfate + keratan sulfate I, degradation product 37  (lysosome)
   Genes: GNS
   Evidence: PMID 3196333, 3689314, 3689315

54. beta-N-acetylhexosaminidase, lysosomal (NACHEX20ly), EC 3.2.1.52
   H2O + keratan sulfate I, degradation product 37 → N-acetyl-D-glucosamine + keratan sulfate I, degradation product 38  (lysosome)
   Genes: (HEXA and HEXB) or (HEXB) or (HEXA)
   Evidence: PMID 10336991, 11707436, 12706724, 8993162

55. galactose-6-sulfate sulfatase, lysosomal (S6TASE22ly), EC 3.1.6.4
   H2O + keratan sulfate II (core 2-linked), degradation product 1 ⇌ H+ + sulfate + keratan sulfate II (core 2-linked), degradation product 2  (lysosome)
   Genes: (CTSA) and (GLB1) and (GALNS) and (NEU1)
   Evidence: PMID 11550799, 1755850, 1794986, 1953646, 2111707, 3143362, 39554, 7213753, 7575473, 8985184, 9020182, 9054950

56. beta-galactosidase, lysosomal (GALASE16ly), EC 3.2.1.23
   2 H2O + keratan sulfate II (core 2-linked), degradation product 2 → 2 D-Galactose + keratan sulfate II (core 2-linked), degradation product 3  (lysosome)
   Genes: (CTSA) and (GLB1) and (GALNS) and (NEU1) or (CTSA) and (GLB1)
   Evidence: PMID 11550799, 1755850, 1794986, 1953646, 2111707, 3143362, 39554, 7213753, 7575473, 8985184, 9020182, 9054950

57. beta-N-acetylhexosaminidase A, lysosomal (NACHEXA20ly)
   2 H2O + keratan sulfate II (core 2-linked), degradation product 3 → H+ + N-acetyl-D-glucosamine + sulfate + keratan sulfate II (core 2-linked), degradation product 5  (lysosome)
   Genes: (HEXA) or (HEXA and HEXB)
   Evidence: PMID 10336991, 11707436, 12706724, 8993162
   Note: Note that this reaction is specific to beta-N-acetylhexosaminidase A and cannot be catalyzed by beta-N-acetylhexosaminidase B (or presumably beta-N-acetylhexosaminidase S). This is also a lumped reaction, representing the cleavage of GalNAc4S or GalNAc6S and N-acetylgalactosamine 4-sulfatase or 6-sulfatase. NCD

58. beta-galactosidase, lysosomal (GALASE17ly), EC 3.2.1.23
   H2O + keratan sulfate II (core 2-linked), degradation product 5 → D-Galactose + keratan sulfate II (core 2-linked), degradation product 6  (lysosome)
   Genes: (CTSA) and (GLB1) and (GALNS) and (NEU1) or (CTSA) and (GLB1)
   Evidence: PMID 11550799, 1755850, 1794986, 1953646, 2111707, 3143362, 39554, 7213753, 7575473, 8985184, 9020182, 9054950

59. beta-N-acetylhexosaminidase A, lysosomal (NACHEXA21ly)
   2 H2O + keratan sulfate II (core 2-linked), degradation product 6 → H+ + N-acetyl-D-glucosamine + sulfate + keratan sulfate II (core 2-linked), degradation product 8  (lysosome)
   Genes: (HEXA) or (HEXA and HEXB)
   Evidence: PMID 10336991, 11707436, 12706724, 8993162
   Note: Note that this reaction is specific to beta-N-acetylhexosaminidase A and cannot be catalyzed by beta-N-acetylhexosaminidase B (or presumably beta-N-acetylhexosaminidase S). This is also a lumped reaction, representing the cleavage of GalNAc4S or GalNAc6S and N-acetylgalactosamine 4-sulfatase or 6-sulfatase. NCD

60. beta-galactosidase, lysosomal (GALASE18ly), EC 3.2.1.23
   H2O + keratan sulfate II (core 2-linked), degradation product 8 → D-Galactose + keratan sulfate II (core 2-linked), degradation product 9  (lysosome)
   Genes: (CTSA) and (GLB1) and (GALNS) and (NEU1) or (CTSA) and (GLB1)
   Evidence: PMID 11550799, 1755850, 1794986, 1953646, 2111707, 3143362, 39554, 7213753, 7575473, 8985184, 9020182, 9054950

61. beta-N-acetylhexosaminidase, lysosomal (NACHEX25ly), EC 3.2.1.52
   H2O + keratan sulfate II (core 2-linked), degradation product 9 → N-acetyl-D-glucosamine + F1alpha  (lysosome)
   Genes: (HEXA and HEXB) or (HEXA) or (HEXB)
   Evidence: PMID 10336991, 11707436, 12706724, 8993162

62. beta-galactosidase, lysosomal (GALASE19ly), EC 3.2.1.18
   H2O + F1alpha → D-Galactose + Core 6  (lysosome)
   Genes: (CTSA) and (GLB1) and (GALNS) and (NEU1) or (CTSA) and (GLB1)
   Evidence: PMID 11550799, 1755850, 1794986, 1953646, 2111707, 3143362, 39554, 7213753, 7575473, 8985184, 9020182, 9054950

63. N-acetylglucosaminidase, lysosomal (NAGLCAly)
   H2O + Core 6 → N-acetyl-D-glucosamine + Tn antigen  (lysosome)
   Note: EC 3.2.1.- This reaction is my best guess at how the GlcNAc-beta-1,6-GalNAc linkage is cleaved. NCD

64. N-acetylgalactosaminidase, alpha- (NAGA2ly), EC 3.2.1.49
   H+ + Tn antigen + UDP → protein-linked serine or threonine residue (O-glycosylation site) + UDP-N-acetyl-D-galactosamine(2-)  (lysosome)
   Genes: NAGA
   Evidence: PMID 2174888, 2551294
   Note: Alpha-galactosidase B NJ

65. N-acetylglucosamine-6-sulfatase, lysosomal (S6TASE23ly), EC 3.1.6.14
   H2O + keratan sulfate II (core 2-linked), degradation product 3 ⇌ H+ + sulfate + keratan sulfate II (core 2-linked), degradation product 4  (lysosome)
   Genes: GNS
   Evidence: PMID 3196333, 3689314, 3689315

66. beta-N-acetylhexosaminidase, lysosomal (NACHEX23ly), EC 3.2.1.52
   H2O + keratan sulfate II (core 2-linked), degradation product 4 → N-acetyl-D-glucosamine + keratan sulfate II (core 2-linked), degradation product 5  (lysosome)
   Genes: (HEXA and HEXB) or (HEXA) or (HEXB)
   Evidence: PMID 10336991, 11707436, 12706724, 8993162

67. N-acetylglucosamine-6-sulfatase, lysosomal (S6TASE24ly), EC 3.1.6.14
   H2O + keratan sulfate II (core 2-linked), degradation product 6 ⇌ H+ + sulfate + keratan sulfate II (core 2-linked), degradation product 7  (lysosome)
   Genes: GNS
   Evidence: PMID 3196333, 3689314, 3689315

68. beta-N-acetylhexosaminidase, lysosomal (NACHEX24ly), EC 3.2.1.52
   H2O + keratan sulfate II (core 2-linked), degradation product 7 → N-acetyl-D-glucosamine + keratan sulfate II (core 2-linked), degradation product 8  (lysosome)
   Genes: (HEXB) or (HEXA) or (HEXA and HEXB)
   Evidence: PMID 10336991, 11707436, 12706724, 8993162

69. galactose-6-sulfate sulfatase, lysosomal (S6TASE25ly), EC 3.1.6.4
   H2O + keratan sulfate II (core 4-linked), degradation product 1 ⇌ H+ + sulfate + keratan sulfate II (core 4-linked), degradation product 2  (lysosome)
   Genes: (CTSA) and (GLB1) and (GALNS) and (NEU1)
   Evidence: PMID 11550799, 1755850, 1794986, 1953646, 2111707, 3143362, 39554, 7213753, 7575473, 8985184, 9020182, 9054950

70. beta-galactosidase, lysosomal (GALASE20ly), EC 3.2.1.23
   2 H2O + keratan sulfate II (core 4-linked), degradation product 2 → 2 D-Galactose + keratan sulfate II (core 4-linked), degradation product 3  (lysosome)
   Genes: (CTSA) and (GLB1) and (GALNS) and (NEU1) or (CTSA) and (GLB1)
   Evidence: PMID 11550799, 1755850, 1794986, 1953646, 2111707, 3143362, 39554, 7213753, 7575473, 8985184, 9020182, 9054950

71. beta-N-acetylhexosaminidase A, lysosomal (NACHEXA22ly)
   3 H2O + keratan sulfate II (core 4-linked), degradation product 3 → H+ + 2 N-acetyl-D-glucosamine + sulfate + keratan sulfate II (core 2-linked), degradation product 5  (lysosome)
   Genes: (HEXA) or (HEXA and HEXB)
   Evidence: PMID 10336991, 11707436, 12706724, 8993162
   Note: Note that this reaction is specific to beta-N-acetylhexosaminidase A and cannot be catalyzed by beta-N-acetylhexosaminidase B (or presumably beta-N-acetylhexosaminidase S). This is also a lumped reaction, representing the cleavage of GalNAc4S or GalNAc6S and N-acetylgalactosamine 4-sulfatase or 6-sulfatase. NCD

72. N-acetylglucosamine-6-sulfatase, lysosomal (S6TASE26ly), EC 3.1.6.14
   H2O + keratan sulfate II (core 4-linked), degradation product 3 ⇌ H+ + sulfate + keratan sulfate II (core 4-linked), degradation product 4  (lysosome)
   Genes: GNS
   Evidence: PMID 3196333, 3689314, 3689315

73. beta-N-acetylhexosaminidase, lysosomal (NACHEX26ly), EC 3.2.1.52
   2 H2O + keratan sulfate II (core 4-linked), degradation product 4 → 2 N-acetyl-D-glucosamine + keratan sulfate II (core 2-linked), degradation product 5  (lysosome)
   Genes: (HEXA and HEXB) or (HEXA) or (HEXB)
   Evidence: PMID 10336991, 11707436, 12706724, 8993162

74. sialidase, lysosomal (SIAASE3ly), EC 3.2.1.18
   H2O + keratan sulfate II (core 2-linked) → N-acetylneuraminate + keratan sulfate II (core 2-linked), degradation product 1  (lysosome)
   Genes: (CTSA) and (GLB1) and (GALNS) and (NEU1)
   Evidence: PMID 11550799, 1755850, 1794986, 1953646, 2111707, 3143362, 39554, 7213753, 7575473, 8985184, 9020182, 9054950

75. sialidase, lysosomal (SIAASE4ly), EC 3.2.1.18
   H2O + keratan sulfate II (core 4-linked) → N-acetylneuraminate + keratan sulfate II (core 4-linked), degradation product 1  (lysosome)
   Genes: (CTSA) and (GLB1) and (GALNS) and (NEU1)
   Evidence: PMID 11550799, 1755850, 1794986, 1953646, 2111707, 3143362, 39554, 7213753, 7575473, 8985184, 9020182, 9054950